1376.123 (emmamglass/ProbioticsAndWomensHealth): Alanine, aspartate and glutamate metabolism
Organism: Aerococcus urinae
11 reactions and 15 genes.
The model file names no subsystems; reactions are grouped by the subsystem or pathway that their identifiers have in BiGG, VMH, KEGG or MetaCyc, so a group may be only a fragment of its pathway.
The model names genes by KEGG entries, such as lec:LGMK_02530. These are probably homologs, not this organism's own genes.

1. ASNN (rxn30618_c), EC 3.5.1.1, 3.5.1.38
   L-Asparagine + H2O => NH3 + L-Aspartate  (cytosol)
   Genes: lec:LGMK_02530 or aun:AWM73_08875

2. ARGSS (rxn27717_c), EC 6.3.4.5
   ATP + L-Aspartate + Citrulline => L-Argininosuccinate + PPi + AMP + 2 H+  (cytosol)
   Genes: aun:AWM73_08980

3. 2-(Nomega-L-arginino)succinate arginine-lyase (fumarate-forming) (rxn27716_c), EC 4.3.2.1
   L-Argininosuccinate <=> L-Arginine + Fumarate  (cytosol)
   Genes: aun:AWM73_00955

4. Alanine--Glyoxylate Aminotransferase (rxn32557_c), EC 2.6.1.44
   L-Alanine + Glyoxalate <=> Pyruvate + Glycine  (cytosol)
   Genes: pcl:Pcal_1612

5. L-Alanine:NAD+ oxidoreductase (deaminating) (rxn00278_c), EC 1.4.1.1
   H2O + NAD + L-Alanine <=> NADH + NH3 + Pyruvate + H+  (cytosol)
   Genes: aun:AWM73_06745 or aun:AWM73_03620

6. L-Asparagine:2-oxo-acid aminotransferase (rxn05984_c), EC 2.6.1.14
   2-Oxo acid + L-Asparagine <=> 2-Oxosuccinamate + L-Amino acid  (cytosol)
   Genes: jar:G7057_10495

7. (S)-1-Pyrroline-5-Carboxylate:Nadp+ Oxidoreductase (rxn00504_c), EC 1.5.1.12
   2 H2O + NADP + 1-Pyrroline-5-carboxylate <=> NADPH + L-Glutamate + H+  (cytosol)

8. Glutamate Dehydrogenase 2 (rxn27887_c), EC 1.4.1.3, 1.4.1.4
   H2O + NADP + L-Glutamate <=> 2-Oxoglutarate + NADPH + NH3 + H+  (cytosol)
   Genes: aun:AWM73_04585

9. Glutamate-Ammonia Ligase (rxn19836_c), EC 6.3.1.2
   ATP + NH3 + L-Glutamate => ADP + Phosphate + L-Glutamine + H+  (cytosol)
   Genes: aur:HMPREF9243_1694

10. GLUN (rxn30680_c), EC 3.5.1.2, 3.5.1.38, 6.3.5.4
   H2O + L-Glutamine => NH3 + L-Glutamate  (cytosol)
   Genes: aun:AWM73_03885 or aun:AWM73_03880 or haxi:HAALTHF_04080n or bfi:CIY_22920

11. Glucosamine--Fructose-6-Phosphate Aminotransferase (Isomerizing) (rxn32371_c), EC 2.6.1.16
   L-Glutamine + D-fructose-6-phosphate <=> L-Glutamate + D-Glucosamine phosphate  (cytosol)
   Genes: aun:AWM73_02470